# Glycolysis / Gluconeogenesis - Plantactinospora sp. KBS50
KEGG pathway plk00010
Organism: Plantactinospora sp. KBS50 (Prokaryotes > Bacteria > Actinomycetota > Plantactinospora)
The steps and any description are KEGG's general ones. This genome's genes are matched to them by orthology.
Class: Metabolism > Carbohydrate metabolism

[Glycolysis (Embden-Meyerhof pathway), glucose => pyruvate (module M00001, complete in this genome)]
Step 1: alpha-D-Glucose => alpha-D-Glucose 6-phosphate. ATP + alpha-D-Glucose <=> ADP + alpha-D-Glucose 6-phosphate (R01786, EC 2.7.1.2). Catalysed by glucokinase: CIK06_06940, CIK06_20675, CIK06_26675. Alternatively: Polyphosphate + alpha-D-Glucose <=> Polyphosphate + alpha-D-Glucose 6-phosphate (R02189, EC 2.7.1.63). Catalysed by polyphosphate glucokinase: CIK06_25245.
Step 2: alpha-D-Glucose 6-phosphate <=> D-Fructose 6-phosphate (R13199, EC 5.3.1.9). Catalysed by glucose-6-phosphate isomerase: CIK06_10110, CIK06_19700; glucose/mannose-6-phosphate isomerase: CIK06_05250.
Step 3: D-Fructose 6-phosphate => D-Fructose 1,6-bisphosphate. ATP + D-Fructose 6-phosphate <=> ADP + D-Fructose 1,6-bisphosphate (R00756, EC 2.7.1.11). Catalysed by ATP-dependent phosphofructokinase / diphosphate-dependent phosphofructokinase: CIK06_20625, CIK06_25685.
Step 4: D-Fructose 1,6-bisphosphate <=> Glycerone phosphate + D-Glyceraldehyde 3-phosphate (R01068, EC 4.1.2.13). Catalysed by fructose-bisphosphate aldolase, class II: CIK06_00795.
Step 5: Glycerone phosphate <=> D-Glyceraldehyde 3-phosphate. D-Glyceraldehyde 3-phosphate <=> Glycerone phosphate (R01015, EC 5.3.1.1). Catalysed by triosephosphate isomerase (TIM): CIK06_19725.
Step 6: D-Glyceraldehyde 3-phosphate <=> 3-Phospho-D-glyceroyl phosphate. D-Glyceraldehyde 3-phosphate + Orthophosphate + NAD+ <=> 3-Phospho-D-glyceroyl phosphate + NADH + H+ (R01061, EC 1.2.1.12). Catalysed by glyceraldehyde 3-phosphate dehydrogenase (phosphorylating): gap (CIK06_19735).
Step 7: 3-Phospho-D-glyceroyl phosphate <=> 3-Phospho-D-glycerate. ATP + 3-Phospho-D-glycerate <=> ADP + 3-Phospho-D-glyceroyl phosphate (R01512, EC 2.7.2.3). Catalysed by phosphoglycerate kinase: pgk (CIK06_19730).
Step 8: 3-Phospho-D-glycerate <=> 2-Phospho-D-glycerate. 2-Phospho-D-glycerate <=> 3-Phospho-D-glycerate (R01518, EC 5.4.2.11). Catalysed by 2,3-bisphosphoglycerate-dependent phosphoglycerate mutase: CIK06_10535, CIK06_26180.
Step 9: 2-Phospho-D-glycerate <=> Phosphoenolpyruvate. 2-Phospho-D-glycerate <=> Phosphoenolpyruvate + H2O (R00658, EC 4.2.1.11). Catalysed by enolase 1/2/3: CIK06_04870.
Step 10: Phosphoenolpyruvate => Pyruvate. ATP + Pyruvate <=> ADP + Phosphoenolpyruvate (R00200, EC 2.7.1.40). Catalysed by pyruvate kinase: pyk (CIK06_20045).

[Further reactions]
  D-Fructose 1,6-bisphosphate => D-Fructose 6-phosphate. D-Fructose 1,6-bisphosphate + H2O <=> D-Fructose 6-phosphate + Orthophosphate (R00762, EC 3.1.3.11). Catalysed by fructose-1,6-bisphosphatase II: glpX (CIK06_24760).
  Pyruvate <=> Acetyl-CoA. 2 Reduced ferredoxin + Acetyl-CoA + CO2 + 2 H+ <=> 2 Oxidized ferredoxin + Pyruvate + CoA (R01196, EC 1.2.7.11). Catalysed by 2-oxoglutarate/2-oxoacid ferredoxin oxidoreductase subunit alpha: CIK06_02895; 2-oxoglutarate/2-oxoacid ferredoxin oxidoreductase subunit beta: CIK06_02890.
  Pyruvate + Thiamin diphosphate => 2-(alpha-Hydroxyethyl)thiamine diphosphate. Pyruvate + Thiamin diphosphate <=> 2-(alpha-Hydroxyethyl)thiamine diphosphate + CO2 (R00014, EC 1.2.4.1). Catalysed by pyruvate dehydrogenase E1 component: aceE (CIK06_21285).
  2-(alpha-Hydroxyethyl)thiamine diphosphate + Enzyme N6-(lipoyl)lysine <=> [Dihydrolipoyllysine-residue acetyltransferase] S-acetyldihydrolipoyllysine + Thiamin diphosphate (R03270, EC 1.2.4.1). Catalysed by pyruvate dehydrogenase E1 component: aceE.
  [Dihydrolipoyllysine-residue acetyltransferase] S-acetyldihydrolipoyllysine <=> Acetyl-CoA + Enzyme N6-(dihydrolipoyl)lysine. Acetyl-CoA + Enzyme N6-(dihydrolipoyl)lysine <=> CoA + [Dihydrolipoyllysine-residue acetyltransferase] S-acetyldihydrolipoyllysine (R02569, EC 2.3.1.12). Catalysed by pyruvate dehydrogenase E2 component (dihydrolipoyllysine-residue acetyltransferase): sucB (CIK06_20915).
  alpha-D-Glucose <=> beta-D-Glucose (R01602, EC 5.1.3.3). Catalysed by aldose 1-epimerase: CIK06_02765.
  beta-D-Glucose => beta-D-Glucose 6-phosphate. ATP + beta-D-Glucose <=> ADP + beta-D-Glucose 6-phosphate (R01600, EC 2.7.1.2). Catalysed by glucokinase: CIK06_06940, CIK06_20675, CIK06_26675.
  beta-D-Glucose => beta-D-Glucose 6-phosphate. Polyphosphate + beta-D-Glucose <=> Polyphosphate + beta-D-Glucose 6-phosphate (R02187, EC 2.7.1.63). Catalysed by polyphosphate glucokinase: CIK06_25245.
  alpha-D-Glucose 6-phosphate <=> beta-D-Glucose 6-phosphate (R02739, EC 5.3.1.9). Catalysed by glucose-6-phosphate isomerase: CIK06_10110, CIK06_19700; glucose/mannose-6-phosphate isomerase: CIK06_05250.
  alpha-D-Glucose 6-phosphate <=> beta-D-Fructose 6-phosphate (R02740, EC 5.3.1.9). Catalysed by glucose-6-phosphate isomerase: CIK06_10110, CIK06_19700; glucose/mannose-6-phosphate isomerase: CIK06_05250.
  D-Fructose 6-phosphate <=> D-Fructose 1,6-bisphosphate. Diphosphate + D-Fructose 6-phosphate <=> Orthophosphate + D-Fructose 1,6-bisphosphate (R00764, EC 2.7.1.90). Catalysed by ATP-dependent phosphofructokinase / diphosphate-dependent phosphofructokinase: CIK06_20625, CIK06_25685.
  Pyruvate <=> Phosphoenolpyruvate. ATP + Pyruvate + Orthophosphate <=> AMP + Phosphoenolpyruvate + Diphosphate (R00206, EC 2.7.9.1). Catalysed by pyruvate, orthophosphate dikinase: CIK06_21820.
  Acetyl-CoA => Acetate. ATP + Acetate + CoA <=> ADP + Acetyl-CoA + Orthophosphate (R00229, EC 6.2.1.13). Catalysed by acetate---CoA ligase (ADP-forming): CIK06_17600.
  Acetate => Acetyl-CoA. ATP + Acetate + CoA <=> AMP + Diphosphate + Acetyl-CoA (R00235, EC 6.2.1.1). Catalysed by acetyl-CoA synthetase: CIK06_01270, acs (CIK06_02180).
  Acetaldehyde <=> Acetate. Acetaldehyde + NAD+ + H2O <=> Acetate + NADH + H+ (R00710, EC 1.2.1.3). Catalysed by aldehyde dehydrogenase (NAD+): CIK06_25030.
  Ethanol <=> Acetaldehyde. Ethanol + NAD+ <=> Acetaldehyde + NADH + H+ (R00754, EC 1.1.1.1). Catalysed by alcohol dehydrogenase, propanol-preferring: CIK06_09590.
  D-Glucose 1-phosphate <=> alpha-D-Glucose 6-phosphate (R00959, EC 5.4.2.2). Catalysed by phosphoglucomutase: CIK06_10315.

[Modules complete in this genome]
  Glycolysis, core module involving three-carbon compounds (M00002)
  Glycolysis (Embden-Meyerhof pathway), glucose => pyruvate (M00001)
